# Cardiolipin Biosynthesis CL(22:5(7Z,10Z,13Z,16Z,19Z)/20:3(11Z,14Z,17Z)/16:0/20:3(11Z,14Z,17Z)) (SMP0334697)

Organism: Mus musculus
Category: Metabolite Pathway / Metabolic

## Description
Cardiolipin (CL) is an important component of the inner mitochondrial membrane where it constitutes about 20% of the total lipid composition. It is essential for the optimal function of numerous enzymes that are involved in mitochondrial energy metabolism (Wikipedia). Cardiolipin biosynthesis occurs mainly in the mitochondria, but there also exists an alternative synthesis route for CDP-diacylglycerol that takes place in the endoplasmic reticulum. This second route may supplement this pathway. All membrane-localized enzymes are coloured dark green in the image. First, dihydroxyacetone phosphate (or glycerone phosphate) from glycolysis is used by the cytosolic enzyme glycerol-3-phosphate dehydrogenase [NAD(+)] to synthesize sn-glycerol 3-phosphate. Second, the mitochondrial outer membrane enzyme glycerol-3-phosphate acyltransferase esterifies an acyl-group to the sn-1 position of sn-glycerol 3-phosphate to form 1-acyl-sn-glycerol 3-phosphate (lysophosphatidic acid or LPA). Third, the enzyme 1-acyl-sn-glycerol-3-phosphate acyltransferase converts LPA into phosphatidic acid (PA or 1,2-diacyl-sn-glycerol 3-phosphate) by esterifying an acyl-group to the sn-2 position of the glycerol backbone. PA is then transferred to the inner mitochondrial membrane to continue cardiolipin synthesis. Fourth, magnesium-dependent phosphatidate cytidylyltransferase catalyzes the conversion of PA into CDP-diacylglycerol. Fifth, CDP-diacylglycerol--glycerol-3-phosphate 3-phosphatidyltransferase synthesizes phosphatidylglycerophosphate (PGP). Sixth, phosphatidylglycerophosphatase and protein-tyrosine phosphatase dephosphorylates PGP to form phosphatidylglycerol (PG). Last, cardiolipin synthase catalyzes the synthesis of cardiolipin by transferring a phosphatidyl group from a second CDP-diacylglycerol to PG. It requires a divalent metal cation cofactor.

## Proteins
Glycerol-3-phosphate dehydrogenase [NAD(+)], cytoplasmic (Gpd1, P13707); Glycerol-3-phosphate dehydrogenase [NAD(+)], cytoplasmic (Gpd1, Q5DTS5); 1-Acyl-sn-glycerol-3-phosphate acyltransferase epsilon (Agpat5, Q9D1E8); 1-acyl-sn-glycerol-3-phosphate acyltransferase epsilon (Agpat5, Q8CGN6); Phosphatidate cytidylyltransferase 2 (Cds2, Q99L43); Phosphatidate cytidylyltransferase 2 (Cds2, Q6NSU1); CDP-diacylglycerol--glycerol-3-phosphate 3-phosphatidyltransferase, mitochondrial (Pgs1, Q8BHF7); CDP-diacylglycerol--glycerol-3-phosphate 3-phosphatidyltransferase, mitochondrial (Pgs1, Q8R4R7); Phosphatidylglycerophosphatase and protein-tyrosine phosphatase 1 (Ptpmt1, Q66GT5); Phosphatidylglycerophosphatase and protein-tyrosine phosphatase 1 (Ptpmt1, Q9D622); Glycerol-3-phosphate acyltransferase; Cardiolipin synthase

## Genes in the diagram
Gpam, Crls1

## Metabolites
Clupanodonoyl-CoA; Coenzyme A; Cytidine monophosphate; Cytidine triphosphate; Dihydroxyacetone phosphate; Eicosatrienoyl-CoA; Glycerol 3-phosphate; Hydrogen Ion; LysoPA(22:5(7Z,10Z,13Z,16Z,19Z)/0:0); NAD; NADH; PG(16:0/16:0); Phosphate; Pyrophosphate; Water

## Reactions among these elements
1. Dihydroxyacetone phosphate + NADH => Glycerol 3-phosphate + NAD; catalysed by Glycerol-3-phosphate dehydrogenase [NAD(+)], cytoplasmic (Gpd1)
2. Clupanodonoyl-CoA + Glycerol 3-phosphate => Coenzyme A + LysoPA(22:5(7Z,10Z,13Z,16Z,19Z)/0:0); catalysed by Glycerol-3-phosphate acyltransferase (Gpam)

## References
PMID 3027100, PMID 3755721, PMID 3015943, PMID 1721057, PMID 16682971, PMID 16141072